Shigella_0 (cgj-tang/MAMBO_MCMC_run): genome-scale metabolic model of Shigella flexneri 2002017
File Shigella_0.xml in the GitHub repository cgj-tang/MAMBO_MCMC_run.

The model has 1725 reactions, 1620 metabolites and 1101 genes. Metabolites by compartment: cytosol_0 1474, extracellular_0 146.
The model file names no subsystems; reactions are grouped by the subsystem or pathway that their identifiers have in BiGG, VMH, KEGG or MetaCyc, so a group may be only a fragment of its pathway.

Subsystems (reactions, genes):
- Reactions with no subsystem: 421, 293
- Transport: 179, 270
- Exchange and demand reactions: 149, 0
- Purine metabolism: 69, 51
- Pyrimidine metabolism: 64, 51
- Arginine and proline metabolism: 29, 44
- Fatty acid biosynthesis: 28, 10
- Glycolysis / Gluconeogenesis: 24, 40
- Porphyrin and chlorophyll metabolism: 24, 19
- Glycine, serine and threonine metabolism: 24, 40
- Cysteine and methionine metabolism: 19, 18
- Pentose and glucuronate interconversions: 19, 26
- Alanine, aspartate and glutamate metabolism: 19, 27
- Amino sugar and nucleotide sugar metabolism: 19, 19
- Phenylalanine, tyrosine and tryptophan biosynthesis: 19, 24
- Fatty acid elongation: 18, 5
- Lipopolysaccharide biosynthesis: 18, 15
- Pyruvate metabolism: 17, 29
- Fructose and mannose metabolism: 17, 22
- Glyoxylate and dicarboxylate metabolism: 17, 27
- Pentose phosphate pathway: 17, 24
- Ubiquinone and other terpenoid-quinone biosynthesis: 16, 19
- Folate biosynthesis: 15, 13
- Pantothenate and CoA biosynthesis: 15, 13
- Nicotinate and nicotinamide metabolism: 15, 20
- Starch and sucrose metabolism: 14, 16
- Histidine metabolism: 14, 12
- Terpenoid backbone biosynthesis: 13, 9
- Galactose metabolism: 13, 13
- Vitamin B6 metabolism: 12, 13
- Propanoate metabolism: 12, 17
- Tyrosine metabolism: 12, 13
- Lysine degradation: 11, 9
- Citrate cycle (TCA cycle): 11, 13
- Valine, leucine and isoleucine biosynthesis: 11, 8
- Glycerophospholipid metabolism: 10, 11
- Biosynthesis of unsaturated fatty acids: 10, 2
- One carbon pool by folate: 10, 8
- Glutathione metabolism: 9, 15
- Phenylalanine metabolism: 9, 12
- Riboflavin metabolism: 9, 6
- Valine, leucine and isoleucine degradation: 9, 7
- Tryptophan metabolism: 8, 5
- Thiamine metabolism: 8, 7
- beta-Alanine metabolism: 8, 13
- Lysine biosynthesis: 8, 6
- Ascorbate and aldarate metabolism: 8, 9
- Peptidoglycan biosynthesis: 7, 5
- Naphthalene degradation: 7, 5
- Streptomycin biosynthesis: 6, 8
- Primary bile acid biosynthesis: 6, 8
- Nitrogen metabolism: 6, 6
- Inositol phosphate metabolism: 6, 4
- Anthocyanin biosynthesis: 6, 1
- Taurine and hypotaurine metabolism: 5, 10
- Aminobenzoate degradation: 5, 5
- Fatty Acid Degradation: 5, 9
- Geraniol degradation: 5, 4
- Biotin metabolism: 5, 6
- Methane metabolism: 4, 10
- Phenylpropanoid biosynthesis: 4, 1
- Retinol metabolism: 4, 5
- Carbon fixation in photosynthetic organisms: 4, 6
- D-Glutamine and D-glutamate metabolism: 4, 6
- Isoquinoline alkaloid biosynthesis: 4, 2
- Sulfur metabolism: 4, 5
- Drug metabolism - other enzymes: 4, 7
- Limonene and pinene degradation: 3, 3
- alpha-Linolenic acid metabolism: 3, 2
- Glycerolipid metabolism: 3, 8
- Cyanoamino acid metabolism: 3, 4
- Ether lipid metabolism: 3, 2
- superpathway of chorismate metabolism: 3, 4
- Polycyclic aromatic hydrocarbon degradation: 3, 2
- Chloroalkane and chloroalkene degradation: 3, 6
- Drug metabolism - cytochrome P450: 3, 4
- Biosynthesis of siderophore group nonribosomal peptides: 2, 2
- Flavone and flavonol biosynthesis: 2, 2
- glycerol-3-phosphate to cytochrome bo oxidase electron transfer: 2, 3
- Lipid A-core biosynthesis (E. coli K-12): 2, 2
- Sphingolipid metabolism: 2, 2
- Carbon fixation pathways in prokaryotes: 2, 9
- Steroid biosynthesis: 2, 1
- Arachidonic acid metabolism: 2, 1
- D-Arginine and D-ornithine metabolism: 2, 2
- Butanoate metabolism: 2, 2
- sophoraflavanone G biosynthesis: 2, 2
- Selenocompound metabolism: 2, 2
- adenosylcobalamin biosynthesis II (aerobic): 2, 1
- D-Alanine metabolism: 2, 2
- aerobic respiration I (cytochrome c): 2, 9
- Carotenoid biosynthesis: 2, 2
- L-carnitine degradation I: 2, 2
- Zeatin biosynthesis: 2, 1
- long-chain fatty acid activation: 2, 1
- methylglyoxal degradation VI: 1, 1
- S-adenosyl-L-methionine cycle I: 1, 1
- superpathway of purines degradation in plants: 1, 1
- homospermidine biosynthesis: 1, 1
- superpathway of (Kdo)2-lipid A biosynthesis: 1, 1
- (aminomethyl)phosphonate degradation: 1, 1
- kievitone detoxification: 1, 2
- Tropane, piperidine and pyridine alkaloid biosynthesis: 1, 1
- Phosphonate and phosphinate metabolism: 1, 1
- anaerobic aromatic compound degradation (Thauera aromatica): 1, 2
- iron reduction and absorption: 1, 1
- 2-deoxy-D-glucose 6-phosphate degradation: 1, 1
- spermine and spermidine degradation I: 1, 2
- pyruvate fermentation to opines: 1, 2
- 2-O-alpha-mannosyl-D-glycerate degradation: 1, 1
- fructan biosynthesis: 1, 1
- glycerol degradation I: 1, 2
- citrate lyase activation: 1, 1
- superpathway of phospholipid biosynthesis I (bacteria): 1, 1
- Clavulanic acid biosynthesis: 1, 1
- Lipoic acid metabolism: 1, 3
- Indole alkaloid biosynthesis: 1, 1
- superoxide radicals degradation: 1, 3
- TCA cycle VII (acetate-producers): 1, 3
- glucose and glucose-1-phosphate degradation: 1, 1
- rubber biosynthesis: 1, 1
- galactitol degradation: 1, 1
- glycerol degradation V: 1, 3
- heterolactic fermentation: 1, 1
- superpathway of phospholipid biosynthesis II (plants): 1, 1
- ATP biosynthesis: 1, 6
- Penicillin and cephalosporin biosynthesis: 1, 2
- Caprolactam degradation: 1, 2
- superpathway of methylglyoxal degradation: 1, 2
- L-methionine degradation II: 1, 1
- Toluene degradation: 1, 2
- ophiobolin F biosynthesis: 1, 1
- Synthesis and degradation of ketone bodies: 1, 2
- Benzoate degradation: 1, 2
- Metabolism of xenobiotics by cytochrome P450: 1, 4
- Glycosphingolipid biosynthesis - ganglio series: 1, 1
- pyruvate to cytochrome bo oxidase electron transfer: 1, 1
- vicianin bioactivation: 1, 3
- L-lysine biosynthesis V: 1, 1
- Sesquiterpenoid and triterpenoid biosynthesis: 1, 1
- cinnamate esters biosynthesis: 1, 1
- Atrazine degradation: 1, 1
- superpathway of cytosolic glycolysis (plants), pyruvate dehydrogenase and TCA cycle: 1, 2
- Styrene degradation: 1, 1
- trehalose biosynthesis I: 1, 1
- arsenic detoxification (mammals): 1, 1
- sedoheptulose bisphosphate bypass: 1, 1
- C5-Branched dibasic acid metabolism: 1, 2
- L-cysteine degradation III: 1, 1
- superpathway of purine nucleotides de novo biosynthesis II: 1, 1
- pentose phosphate pathway (oxidative branch) I: 1, 1
- Monoterpenoid biosynthesis: 1, 1
- 2'-deoxymugineic acid phytosiderophore biosynthesis: 1, 1
- L-leucine degradation I: 1, 0

Biomass reaction GramNegativeBiomass auto biomass: 35.5403 H2O + 40.1102 ATP + 0.00309647 NAD + 0.00309647 NADP + 0.00309647 CoA + 0.00309647 FAD + 0.00309647 Pyridoxal phosphate + 0.00309647 S-Adenosyl-L-methionine + 0.219088 L-Glutamate + 0.00309647 Heme + 0.00309647 Mn2+ + 0.50987 Glycine + 0.00309647 Zn2+ + 0.427934 L-Alanine + 0.135407 GTP + 0.285438 L-Lysine + 0.200831 L-Aspartate + 0.00309647 GSH + 0.00309647 Sulfate + 0.246697 L-Arginine + 0.0841036 CTP + 0.219088 L-Glutamine + 0.179456 L-Serine + 0.00309647 TPP + 0.00309647 Cu2+ + 0.127801 L-Methionine + 0.0908319 UTP + 0.00309647 Ca2+ + 0.0472019 L-Tryptophan + 0.154519 L-Phenylalanine + 0.120677 L-Tyrosine + 0.0761465 L-Cysteine + 0.00309647 Tetrahydrofolate + 0.00309647 Cl- + 0.375389 L-Leucine + 0.0158283 dATP + 0.00309647 Putrescine + 0.0792636 L-Histidine + 0.184355 L-Proline + 0.200831 L-Asparagine + 0.00309647 Co2+ + 0.352233 L-Valine + 0.211073 L-Threonine + 0.00309647 Calomide + 0.00309647 10-Formyltetrahydrofolate + 0.00309647 K+ + 0.00309647 Riboflavin + 0.0162128 dGTP + 0.00309647 Mg + 0.00309647 Spermidine + 0.241799 L-Isoleucine + 0.00309647 5-Methyltetrahydrofolate + 0.0162128 dCTP + 0.0158283 TTP + 0.00309647 Siroheme + 0.0250106 Bactoprenyl diphosphate + 0.00309647 Fe2+ + 0.00309647 fe3 + 0.00309647 ACP + 0.00309647 2-Demethylmenaquinone 8 + 0.0250106 core oligosaccharide lipid A + 0.00309647 Menaquinone 8 + 0.010648 phosphatidylethanolamine dioctadecanoyl + 0.010648 Phosphatidylglycerol dioctadecanoyl + 0.00309647 Ubiquinone-8 + 0.0250106 Peptidoglycan polymer (n subunits) + 0.010648 Diisoheptadecanoylphosphatidylethanolamine + 0.010648 Dianteisoheptadecanoylphosphatidylethanolamine + 0.010648 Diisoheptadecanoylphosphatidylglycerol + 0.010648 Dianteisoheptadecanoylphosphatidylglycerol + 0.010648 Stearoylcardiolipin (B. subtilis) + 0.010648 Isoheptadecanoylcardiolipin (B. subtilis) + 0.010648 Anteisoheptadecanoylcardiolipin (B. subtilis) + Protein biosynthesis + DNA replication + RNA transcription => 40 ADP + 39.9969 Phosphate + 0.4846 PPi + 40 H+ + 0.00309647 Dimethylbenzimidazole + 0.00309647 Cobinamide + Biomass + 0.00309647 apo-ACP + 0.0250106 Peptidoglycan polymer (n-1 subunits)